Aflatoxin biosynthesis in Shewanella baltica (strain OS223)
Subsystem of Path2Models BMID000000141996, a genome-scale metabolic model of Shewanella baltica (strain OS223). It holds 1 reaction and 1 gene.
The model assigns no subsystems; reactions are grouped by the KEGG pathway of their KEGG reaction, so a group may be only a fragment of its pathway. Arrows are two-way because the pipeline did not curate directions.

reaction | equation | compartment | EC | gene rule | PMID
MNXR358_i: Acetyl-CoA:carbon-dioxide ligase (ADP-forming) | H(+) + malonyl-CoA(5-) + ADP + phosphate ⇌ acetyl-CoA(4-) + ATP + bicarbonate | intracellular | 6.4.1.2 | Sbal223_3799 | -